Reactions with no subsystem in Escherichia coli O7:K1 (strain IAI39 / ExPEC) (part 1 of 7)
Subsystem of Path2Models BMID000000140412, a genome-scale metabolic model of Escherichia coli O7:K1 (strain IAI39 / ExPEC). It holds 974 reactions and 778 genes.

- C15814 ⇌ C15815 in the intracellular. R07462 (EC 2.7.7.73), encoded by ECIAI39_4382. KEGG R07462.
- 2-iminoacetate + C15815 + L-tyrosine zwitterion ⇌ 4-methyl-5-(2-phosphonatooxyethyl)thiazole(2-) in the intracellular. R07465, encoded by ECIAI39_4380. KEGG R07465.
- 4-methyl-5-(2-phosphonatooxyethyl)thiazole(2-) ⇌ C15815 + 1-deoxy-D-xylulose 5-phosphate(2-) + L-tyrosine zwitterion in the intracellular. R07464, encoded by ECIAI39_4380 or ECIAI39_4379. KEGG R07464.
- 2-iminoacetate + 1-deoxy-D-xylulose 5-phosphate(2-) + a thiocarboxy-adenylated-[ThiS-Protein] ⇌ a ThiS sulfur-carrier protein + 2 H2O + (R,Z)- 2-(2-carboxy-4-methylthiazol-5(2H)-ylidene)ethyl phosphate in the intracellular. MNXR24802_i (EC 2.8.1.10), encoded by MetaCyc_GJ8I_4537_MONOMER.
- diphosphate(3-) + a carboxy-adenylated-[ThiS sulfur-carrier protein] ⇌ a ThiS sulfur-carrier protein + ATP in the intracellular. MNXR24017_i (EC 2.7.7.73), no gene assigned.
- 2 H(+) + 2-Methyl-4-amino-5-hydroxymethylpyrimidine diphosphate + (R,Z)- 2-(2-carboxy-4-methylthiazol-5(2H)-ylidene)ethyl phosphate ⇌ diphosphate(3-) + CO(2) + thiamine(1+) monophosphate(2-) in the intracellular. MNXR62641_i (EC 2.5.1.3), encoded by MetaCyc_GJ8I_4540_MONOMER.
- CoA + pyruvate + NAD(+) ⇌ NADH(2-) + CO(2) + acetyl-CoA(4-) in the intracellular. pyruvate:NAD+ 2-oxidoreductase (CoA-acetylating) (EC 1.2.1.-, 1.2.1.51, 1.2.4.1, 1.8.1.4, 2.3.1.12), encoded by ECIAI39_0114 or ECIAI39_0115 or ECIAI39_0116 or ECIAI39_0800 or ECIAI39_2245 or ECIAI39_3038 or ECIAI39_3615 or ECIAI39_4211 or MetaCyc_GJ8I_887_MONOMER. KEGG R00209.
- acetyl-CoA(4-) + Carboxybiotin-carboxyl-carrier protein ⇌ malonyl-CoA(5-) + Holo-[carboxylase] in the intracellular. Acetyl-CoA:carbon-dioxide ligase (ADP-forming) (EC 6.4.1.2), encoded by ECIAI39_0188 or ECIAI39_2465 or ECIAI39_3747 or ECIAI39_3748. KEGG R04386.
- ATP + bicarbonate + Holo-[carboxylase] ⇌ Carboxybiotin-carboxyl-carrier protein + ADP + phosphate in the intracellular. biotin-carboxyl-carrier-protein:carbon-dioxide ligase (ADP-forming) (EC 6.3.4.14), encoded by ECIAI39_3748 or ECIAI39_0188 or ECIAI39_2465 or ECIAI39_3747. KEGG R04385.
- CoA + acetoacetyl-CoA ⇌ 2 acetyl-CoA(4-) in the intracellular. MNXR61851_i (EC 2.3.1.9), encoded by MetaCyc_GJ8I_2437_MONOMER or MetaCyc_GJ8I_3392_MONOMER.
- CoA + 2-methylacetoacetyl-CoA(4-) ⇌ acetyl-CoA(4-) + propanoyl-CoA in the intracellular. MNXR62028_i (EC 2.3.1.9), encoded by MetaCyc_GJ8I_2437_MONOMER or MetaCyc_GJ8I_3392_MONOMER.
- CoA + β-ketovaleryl-CoA ⇌ acetyl-CoA(4-) + propanoyl-CoA in the intracellular. MNXR62625_i (EC 2.3.1.9), encoded by MetaCyc_GJ8I_2437_MONOMER or MetaCyc_GJ8I_3392_MONOMER.
- H2O + oxaloacetate + propanoyl-CoA ⇌ H(+) + CoA + (2S,3S)-2-methylcitrate(3-) in the intracellular. MNXR61478_i (EC 2.3.3.5), encoded by MetaCyc_GJ8I_357_MONOMER.
- (Z)-but-2-ene-1,2,3-tricarboxylate + H2O ⇌ (2S,3S)-2-methylcitrate(3-) in the intracellular. MNXR33677_i (EC 4.2.1.79), encoded by MetaCyc_GJ8I_356_MONOMER.
- H(+) + NADH(2-) + bicarbonate + propanoyl-CoA ⇌ CoA + H2O + NAD(+) + (S)-methylmalonate semialdehyde in the intracellular. MNXR62331_i (EC 1.2.1.27), no gene assigned.
- (R)-methylmalonate-semialdehyde ⇌ (S)-methylmalonate semialdehyde in the intracellular. RXN-14056, no gene assigned.
- CoA + 2-oxoglutarate + NAD(+) ⇌ NADH(2-) + CO(2) + succinyl-CoA(5-) in the intracellular. 2-Oxoglutarate dehydrogenase complex (EC 1.2.1.52, 1.2.4.2, 1.8.1.4, 2.3.1.61), encoded by ECIAI39_0116 or ECIAI39_0683 or ECIAI39_0684. KEGG R08549.
- 2 H(+) + 2-oxoglutarate + Enzyme N6-(lipoyl)lysine ⇌ CO(2) + [Dihydrolipoyllysine-residue succinyltransferase] S-succinyldihydrolipoyllysine in the intracellular. 2-oxoglutarate:[dihydrolipoyllysine-residue succinyltransferase]-lipoyllysine 2-oxidoreductase (decarboxylating, acceptor-succinylating) (EC 1.2.4.2), encoded by ECIAI39_0116 or ECIAI39_0683 or ECIAI39_0684. KEGG R01700.
- H(+) + formate ⇌ CO(2) + H2 in the intracellular. R09094, encoded by ECIAI39_1736 or ECIAI39_1738 or ECIAI39_1739 or ECIAI39_3104 or ECIAI39_3106 or ECIAI39_3107 or ECIAI39_4501 or MetaCyc_GJ8I_3014_MONOMER. KEGG R09094.
- NAD(+) + (2R,3S)-3-isopropylmalate(2-) ⇌ NADH(2-) + CO(2) + 4-methyl-2-oxopentanoate in the intracellular. RXN-13158.c (EC 1.1.1.85), encoded by ECIAI39_0078 or MetaCyc_GJ8I_83_MONOMER. KEGG R10052.
- H(+) + a palmitoyl-[acp] + malonyl-CoA ⇌ a 3-oxo-stearoyl-[acp] + CoA + CO(2) in the intracellular. MNXR63788_i (EC 2.3.1.41), encoded by MetaCyc_GJ8I_2134_MONOMER or MetaCyc_GJ8I_2138_MONOMER or MetaCyc_GJ8I_2547_MONOMER.
- a palmitoyl-[acp] + a malonyl-[acp] ⇌ a 3-oxo-stearoyl-[acp] + CO(2) + holo-[acyl-carrier protein] in the intracellular. RXN3O-1803, no gene assigned.
- H(+) + a 3-oxo-stearoyl-[acp] + NADPH ⇌ a (R)-3-hydroxystearoyl-[acp] + NADP(+) in the intracellular. MNXR23932_i (EC 1.1.1.100), no gene assigned.
- a trans-octadec-2-enoyl-[acp] + H2O ⇌ a (R)-3-hydroxystearoyl-[acp] in the intracellular. MNXR23933_i (EC 4.2.1.59), no gene assigned.
- 2 H(+) + riboflavin + NADPH ⇌ H(+) + reduced riboflavin + NADP(+) in the intracellular. reduced-riboflavin:NADP+ oxidoreductase (EC 1.5.1.30, 1.5.1.41), encoded by MetaCyc_GJ8I_2283_MONOMER or MetaCyc_GJ8I_3275_MONOMER. KEGG R05707.
- (4S)-4-hydroxy-2,3,4,5-tetrahydro-(2S)-dipicolinate + NADPH + H(+) ⇌ (S)-2,3,4,5-tetrahydrodipicolinate(2-) + NADP(+) + H2O in the intracellular. RXN-14014, encoded by MetaCyc_GJ8I_35_MONOMER.
- H(+) + plastoquinone-9 + NADPH ⇌ plastoquinol-9 + NADP(+) in the intracellular. MNXR62581_i (EC 1.6.5.2), encoded by MetaCyc_GJ8I_4842_MONOMER.
- 2 plastoquinol-9 + dioxygen ⇌ 2 plastoquinone-9 + 2 H2O + 4 hnu in the intracellular. MNXR26753_i (EC 1.10.3.9), no gene assigned.
- 2 H(+) + plastoquinol-9 + 2 an oxidized plastocyanin ⇌ 4 H(+) + plastoquinone-9 + 2 a reduced plastocyanin in the intracellular. Plastoquinol:oxidized-plastocyanin oxidoreductase (EC 1.10.9.1, 1.10.99.1), no gene assigned. KEGG R08409.
- reduced ferredoxin + an oxidized plastocyanin ⇌ oxidized ferredoxin + hnu + a reduced plastocyanin in the intracellular. plastocyanin:ferredoxin oxidoreductase (light-dependent) (EC 1.97.1.12), no gene assigned. KEGG R09542.
- H(+) + 2 reduced ferredoxin + NADP(+) ⇌ 2 oxidized ferredoxin + NADPH in the intracellular. Ferredoxin:NADP+ oxidoreductase (EC 1.18.1.2), encoded by MetaCyc_GJ8I_3188_MONOMER. KEGG R01195.
- 2 H(+) + reduced ferredoxin ⇌ oxidized ferredoxin + H2 in the intracellular. hydrogen:ferredoxin oxidoreductase (EC 1.12.7.2, 1.12.99.-), encoded by MetaCyc_GJ8I_2243_MONOMER or MetaCyc_GJ8I_2704_MONOMER or MetaCyc_GJ8I_2706_MONOMER or MetaCyc_GJ8I_3625_MONOMER or MetaCyc_GJ8I_3626_MONOMER or MetaCyc_GJ8I_3010_MONOMER or MetaCyc_GJ8I_3011_MONOMER or MetaCyc_GJ8I_3012_MONOMER or MetaCyc_GJ8I_3015_MONOMER or MetaCyc_GJ8I_3624_MONOMER or MetaCyc_GJ8I_3627_MONOMER. KEGG R00019.
- 5 H(+) + NADH(2-) + 2 reduced ferredoxin ⇌ 2 oxidized ferredoxin + NAD(+) + 2 H2 in the intracellular. hydrogen:NAD+, ferredoxin oxidoreductase (EC 1.12.1.4), encoded by MetaCyc_GJ8I_2243_MONOMER or MetaCyc_GJ8I_2704_MONOMER or MetaCyc_GJ8I_2706_MONOMER or MetaCyc_GJ8I_3625_MONOMER or MetaCyc_GJ8I_3626_MONOMER. KEGG R09508.
- CO(2) + 2 reduced ferredoxin + succinyl-CoA ⇌ CoA + 2 oxidized ferredoxin + 2-oxoglutarate in the intracellular. MNXR61480_i (EC 1.2.7.3), no gene assigned.
- 2-oxoglutarate + L-lysinium(1+) ⇌ allysine zwitterion + L-glutamate in the intracellular. L-Lysine:2-oxoglutarate 6-aminotransferase (EC 2.6.1.36), no gene assigned. KEGG R00457.
- dTDP-4-amino-4,6-dideoxy-D-galactose + 2-oxoglutarate ⇌ dTDP-4-dehydro-6-deoxy-alpha-D-glucose + L-glutamate in the intracellular. dTDP-4-amino-4,6-dideoxy-D-galactose:2-oxoglutarate aminotransferase (EC 2.6.1.-, 2.6.1.59), encoded by MetaCyc_GJ8I_3102_MONOMER. KEGG R04438.
- 2 H(+) + diphosphate(3-) + AMP + glutamyl-queuosine at position 34 of a tRNAAsp ⇌ ATP + L-glutamate + queuosine at position 34 of a tRNAAsp in the intracellular. MNXR63924_i (EC 2.4.1.-), encoded by MetaCyc_GJ8I_155_MONOMER.
- H(+) + 2-oxoglutarate + an aminated amine donor ⇌ L-glutamate + a deaminated amine donor in the intracellular. MNXR62712_i (EC 2.6.1.-), no gene assigned.
- H(+) + an aminated amine donor + vanillin ⇌ vanillylamine + a deaminated amine donor in the intracellular. MNXR63637_i (EC 2.6.1.-), encoded by MetaCyc_GJ8I_594_MONOMER.
- 2 H2O + 2 ATP + 2 L-glutamine zwitterion + cobyrinate ⇌ 3 H(+) + 2 ADP + 2 L-glutamate + 2 phosphate + cob(II)yrinic acid a,c diamide(4-) in the intracellular. MNXR63614_i (EC 6.3.5.11), no gene assigned.
- 3 H(+) + flavin mononucleotide + 2 cob(I)yrinate a,c-diamide ⇌ FMNH2 + 2 cob(II)yrinic acid a,c diamide(4-) in the intracellular. MNXR62101_i (EC 1.16.8.1), encoded by MetaCyc_GJ8I_666_MONOMER.
- H(+) + H2O + glycolaldehyde + flavin mononucleotide + HSO(3)(-) ⇌ 2-hydroxyethane-1-sulfonate + FMNH2 + dioxygen in the intracellular. MNXR55404_i (EC 1.14.14.5), encoded by MetaCyc_GJ8I_2285_MONOMER.
- H(+) + butanal + H2O + flavin mononucleotide + HSO(3)(-) ⇌ FMNH2 + dioxygen + butane-1-sulfonate in the intracellular. MNXR55407_i (EC 1.14.14.5), encoded by MetaCyc_GJ8I_2285_MONOMER.
- H(+) + NADH(2-) + FMNH2 + dioxygen ⇌ 5,6-dimethylbenzimidazole + D-erythrose 4-phosphate(2-) + unknown + NAD(+) in the intracellular. MNXR23444_i (EC 1.14.99.40), no gene assigned.
- 3 H(+) + 2 NADH(2-) + L-histidine zwitterion ⇌ L-histidinol(1+) + H2O + 2 NAD(+) in the intracellular. L-Histidinol:NAD+ oxidoreductase (EC 1.1.1.23), encoded by ECIAI39_0998 or MetaCyc_GJ8I_1039_MONOMER. KEGG R01158.
- 2 H2O + L-1-piperideine-6-carboxylate + NAD(+) ⇌ H(+) + NADH(2-) + L-2-aminoadipate in the intracellular. MNXR23091_i (EC 1.2.1.-), no gene assigned.
- H(+) + NADH(2-) + L-tagatofuranose 6-phosphate(2-) ⇌ galactitol 1-phosphate + NAD(+) in the intracellular. galactitol-1-phosphate:NAD+ oxidoreductase (EC 1.1.1.251), encoded by MetaCyc_GJ8I_963_MONOMER. KEGG R05147.
- H(+) + NADH(2-) + 3-dehydro-2-deoxy-D-gluconate ⇌ 2-deoxy-D-gluconate + NAD(+) in the intracellular. R04049 (EC 1.1.1.125), encoded by MetaCyc_GJ8I_3390_MONOMER. KEGG R04049.
- H2O + 2 NAD(+) + UDP-N-acetyl-alpha-D-mannosamine ⇌ 3 H(+) + 2 NADH(2-) + UDP-N-acetyl-beta-D-mannosaminouronate in the intracellular. MNXR64215_i (EC 1.1.1.-), encoded by MetaCyc_GJ8I_3106_MONOMER.
- H(+) + UDP + beta-D-ManNAcA-(1->4)-alpha-D-GlcNAc-1-diphospho-ditrans,octacis-undecaprenol ⇌ N-acetyl-D-glucosaminyldiphospho-ditrans,octacis-undecaprenol + UDP-N-acetyl-beta-D-mannosaminouronate in the intracellular. MNXR56888_i (EC 2.4.1.180), encoded by MetaCyc_GJ8I_3098_MONOMER.
- UDP-N-acetyl-alpha-D-glucosamine(2-) + ditrans,octacis-undecaprenyl phosphate ⇌ N-acetyl-D-glucosaminyldiphospho-ditrans,octacis-undecaprenol + UMP(2-) in the intracellular. UDP-N-acetyl-D-glucosamine:undecaprenyl-phosphate N-acetyl-D-glucosamine phosphotransferase (EC 2.7.8.33), encoded by MetaCyc_GJ8I_3109_MONOMER. KEGG R08856.
- UDP-N-acetylmuramoyl-L-alanyl-D-glutamyl-6-carboxy-L-lysyl-D-alanyl-D-alanine + trans,octacis-decaprenyl phosphate ⇌ N-acetylmuramoyl-pentapeptide-diphospho-decaprenol + UMP(2-) in the intracellular. MNXR62269_i (EC 2.7.8.-), encoded by MetaCyc_GJ8I_97_MONOMER.
- H(+) + N-acetylglucosamine--N-acetylmuramyl-(pentapeptide) pyrophosphoryl-decaprenol + UDP ⇌ N-acetylmuramoyl-pentapeptide-diphospho-decaprenol + UDP-N-acetyl-alpha-D-glucosamine(2-) in the intracellular. MNXR62270_i (EC 2.4.1.227), encoded by MetaCyc_GJ8I_100_MONOMER.
- UDP-N-acetyl-alpha-D-glucosamine(2-) + an (3R)-3-hydroxymyristoyl-[acp] ⇌ UDP-3-O-[(3R)-3-hydroxytetradecanoyl]-N-acetyl-alpha-D-glucosamine + holo-[acyl-carrier protein] in the intracellular. MNXR38095_i (EC 2.3.1.129), encoded by MetaCyc_GJ8I_192_MONOMER.
- a 3-oxo-pimelyl-[acp] methyl ester + CO(2) + holo-[acyl-carrier protein] ⇌ a glutaryl-[acp] methyl ester + a malonyl-[acp] in the intracellular. MNXR37413_i (EC 2.3.1.41), encoded by MetaCyc_GJ8I_2134_MONOMER or MetaCyc_GJ8I_2138_MONOMER or MetaCyc_GJ8I_2547_MONOMER.
- H(+) + an enoylglutaryl-[acp] methyl ester + NADPH ⇌ a glutaryl-[acp] methyl ester + NADP(+) in the intracellular. MNXR21508_i (EC 1.3.1.10), no gene assigned.
- H(+) + a quinone + NADPH ⇌ a quinol + NADP(+) in the intracellular. NADPH:quinone oxidoreductase (EC 1.6.5.10, 1.6.5.2), encoded by MetaCyc_GJ8I_4842_MONOMER. KEGG R07359.
- a quinone + (S)-malate ⇌ a quinol + oxaloacetate in the intracellular. MNXR37177_i (EC 1.1.5.4), encoded by MetaCyc_GJ8I_2421_MONOMER.
- citrate ⇌ acetate + oxaloacetate in the intracellular. citrate oxaloacetate-lyase (forming acetate from the pro-S carboxymethyl group of citrate) (EC 4.1.3.6), encoded by ECIAI39_0591 or ECIAI39_0592 or ECIAI39_0593 or ECIAI39_0677 or MetaCyc_GJ8I_608_MONOMER or MetaCyc_GJ8I_609_MONOMER. KEGG R00362.
- H(+) + thioredoxin + trioxidosulfanidosulfate(1-) + O-acetyl-L-serine zwitterion ⇌ thioredoxin disulfide + acetate + L-cysteine zwitterion + HSO(3)(-) in the intracellular. O3-acetyl-L-serine:thiosulfate 2-amino-2-carboxyethyltransferase (reducing, L-cysteine-forming) (EC 2.5.1.47, 2.5.1.49, 4.2.99.8), encoded by ECIAI39_2560 or ECIAI39_2566. KEGG R04859.
- H2O + 13-[O(2')-β-D-glucopyranosyl-β-D-glucopyranosyloxy]docosanoate O(6'')-acetate ⇌ H(+) + acetate + 13-[O(2')-β-D-glucopyranosyl-β-D-glucopyranosyloxy]docosanoate in the intracellular. MNXR61934_i (EC 3.1.1.6), encoded by MetaCyc_GJ8I_203_MONOMER.
- a sophorosyloxyfatty acid 6',6''-diacetate: + H2O ⇌ a sophorosyloxyfatty acid O(6'')-acetate: + acetate + H(+) in the intracellular. RXN-13889, encoded by MetaCyc_GJ8I_203_MONOMER.
- H2O + 13-sophorosyloxydocosanoate 6',6''-diacetate ⇌ H(+) + acetate + 13-[O(2')-β-D-glucopyranosyl-β-D-glucopyranosyloxy]docosanoate O(6'')-acetate in the intracellular. MNXR61935_i (EC 3.1.1.6), no gene assigned.
- a sophorosyloxyfatty acid O(6'')-acetate: + H2O ⇌ a sophorosyloxyfatty acid: + acetate + H(+) in the intracellular. RXN-13890, encoded by MetaCyc_GJ8I_203_MONOMER.
- H2O + acetyl ester ⇌ H(+) + acetate + a primary alcohol in the intracellular. Acetic-ester acetylhydrolase (EC 3.1.1.6), encoded by MetaCyc_GJ8I_203_MONOMER. KEGG R00628.
- [protein]-disulfide + H2O + a primary alcohol ⇌ alkyl hydroperoxide + 2 peptidyl-cysteine in the intracellular. MNXR61450_i (EC 1.11.1.15), encoded by MetaCyc_GJ8I_599_MONOMER or MetaCyc_GJ8I_600_MONOMER.
- thioredoxin + alkyl hydroperoxide ⇌ thioredoxin disulfide + H2O + a primary alcohol in the intracellular. MNXR63926_i (EC 1.11.1.15), encoded by MetaCyc_GJ8I_1743_MONOMER or MetaCyc_GJ8I_599_MONOMER or MetaCyc_GJ8I_600_MONOMER.
- H2O + glycerol 1-phosphodiester ⇌ H(+) + sn-glycerol 3-phosphate(2-) + a primary alcohol in the intracellular. Glycerophosphodiester glycerophosphohydrolase (EC 3.1.4.46), encoded by MetaCyc_GJ8I_2457_MONOMER or MetaCyc_GJ8I_4077_MONOMER. KEGG R00857.
- a primary alcohol + phosphate ⇌ phosphate monoester (0) + H2O in the intracellular. phosphate-monoester phosphohydrolase (EC 3.1.3.1, 3.1.3.2), encoded by MetaCyc_GJ8I_308_MONOMER or MetaCyc_GJ8I_4639_MONOMER. KEGG R00626.
- acceptor beta-D-glucuronoside + H2O ⇌ a primary alcohol + D-glucuronate in the intracellular. MNXR61891_i (EC 3.2.1.31), encoded by MetaCyc_GJ8I_1501_MONOMER.
- H(+) + fatty acid anion + a primary alcohol ⇌ carboxylic ester + H2O in the intracellular. Carboxylic-ester hydrolase (EC 3.1.1.1), encoded by MetaCyc_GJ8I_4040_MONOMER. KEGG R00630.
- H(+) + aldehyde + NADPH ⇌ NADP(+) + a primary alcohol in the intracellular. primary_alcohol:NADP+ oxidoreductase (EC 1.1.1.2, 1.1.1.71), encoded by MetaCyc_GJ8I_3639_MONOMER. KEGG R00625, R07328.
- 3 H(+) + methyl-1,4-benzoquinone + NADPH ⇌ methyl-1,4-benzoquinol + NADP(+) in the intracellular. MNXR24265_i (EC 1.6.5.-), encoded by MetaCyc_GJ8I_4842_MONOMER.
- H(+) + NADPH + selenodiglutathione(2-) ⇌ H(+) + NADP(+) + glutathione + glutathioselenol(1-) in the intracellular. MNXR62701_i, no gene assigned.
- H(+) + NADPH + glutathioselenol(1-) ⇌ NADP(+) + glutathione + hydrogen selenide in the intracellular. MNXR62703_i, no gene assigned.
- 3 H(+) + selenous acid + AMP + glutathione disulfide(2-) ⇌ 2 H(+) + adenosine 5'-phosphoselenate + 2 glutathione in the intracellular. MNXR62674_i (EC 1.8.4.9), no gene assigned.
- hypoglycin A + glutathione ⇌ hypoglycin B + L-cysteinylglycine in the intracellular. MNXR23659_i (EC 2.3.2.2), encoded by MetaCyc_GJ8I_4075_MONOMER.
- 2 glutathione + an oxidized glutaredoxin ⇌ glutathione disulfide(2-) + a reduced glutaredoxin in the intracellular. MNXR20655_i (EC 1.8.4.-), no gene assigned.
- H2O + arsenite(1-) + an oxidized glutaredoxin ⇌ a reduced glutaredoxin + arsenate(2-) in the intracellular. MNXR24028_i (EC 1.20.4.1), encoded by MetaCyc_GJ8I_4142_MONOMER.
- purine ribonucleoside + arsenate(2-) ⇌ ribose-1-arsenate + purine nucleobase in the intracellular. MNXR37677_i (EC 2.4.2.1), encoded by MetaCyc_GJ8I_2632_MONOMER or MetaCyc_GJ8I_5079_MONOMER.
- a purine 2'-deoxyribonucleoside: + phosphate ⇌ purine nucleobase + 2-deoxy-alpha-D-ribose 1-phosphate(2-) in the intracellular. RXN-14029, encoded by MetaCyc_GJ8I_2632_MONOMER or MetaCyc_GJ8I_5079_MONOMER.
- purine ribonucleoside + phosphate ⇌ alpha-D-ribose 1-phosphate(2-) + purine nucleobase in the intracellular. MNXR37237_i (EC 2.4.2.1), encoded by MetaCyc_GJ8I_2632_MONOMER or MetaCyc_GJ8I_5079_MONOMER.
- H(+) + ADP + alpha-D-ribose 1,5-bisphosphate ⇌ alpha-D-ribose 1-phosphate(2-) + ATP in the intracellular. MNXR55873_i, no gene assigned.
- H(+) + 2,4-dinitrophenyl-S-glutathione + Cl(-) ⇌ 1-chloro-2,4-dinitrobenzene + glutathione in the intracellular. MNXR61974_i (EC 2.5.1.18), encoded by MetaCyc_GJ8I_851_MONOMER or MetaCyc_GJ8I_2524_MONOMER or MetaCyc_GJ8I_1480_MONOMER or MetaCyc_GJ8I_3619_MONOMER.
- glutathione + 4-hydroxynon-2-enal ⇌ 4-hydroxy-2-nonenal-glutathione conjugate in the intracellular. MNXR63158_i (EC 2.5.1.18), encoded by MetaCyc_GJ8I_851_MONOMER or MetaCyc_GJ8I_2524_MONOMER or MetaCyc_GJ8I_1480_MONOMER or MetaCyc_GJ8I_3619_MONOMER.
- glutathione + RX ⇌ HX + a glutathione-toxin conjugate in the intracellular. MNXR20437_i (EC 2.5.1.18), encoded by MetaCyc_GJ8I_851_MONOMER or MetaCyc_GJ8I_2524_MONOMER or MetaCyc_GJ8I_1480_MONOMER or MetaCyc_GJ8I_3619_MONOMER.
- H2O + S-(2-hydroxyacyl)glutathione ⇌ glutathione + 2-hydroxy carboxylate in the intracellular. S-(2-Hydroxyacyl)glutathione hydrolase (EC 3.1.2.6), encoded by MetaCyc_GJ8I_446_MONOMER. KEGG R04090.
- H(+) + 6,7-dihydropteridine + NADPH ⇌ 5,6,7,8-tetrahydropteridine + NADP(+) in the intracellular. 5,6,7,8-tetrahydropteridine:NADP+ oxidoreductase (EC 1.5.1.34), encoded by MetaCyc_GJ8I_569_MONOMER. KEGG R07355.
- H(+) + an oxidized flavodoxin + NADPH ⇌ a reduced flavodoxin + NADP(+) in the intracellular. MNXR20356_i (EC 1.18.1.2), encoded by MetaCyc_GJ8I_3188_MONOMER.
- S-adenosyl-L-methionine + a reduced flavodoxin + a [formate C acetyltransferase]-glycine ⇌ a [formate C acetyltransferase]-glycin -2-yl radical + a flavodoxin semiquinone + 5'-deoxyadenosine + L-methionine zwitterion in the intracellular. MNXR49917_i (EC 1.97.1.4), encoded by MetaCyc_GJ8I_5073_MONOMER or MetaCyc_GJ8I_2319_MONOMER or MetaCyc_GJ8I_4360_MONOMER.
- H(+) + biotin + 2 5'-deoxyadenosine + 2 L-methionine zwitterion + an unsulfurated sulfur acceptor ⇌ dethiobiotin(1-) + 2 S-adenosyl-L-methionine + S-sulfanyl-[acceptor] in the intracellular. MNXR49040_i (EC 2.8.1.6), encoded by MetaCyc_GJ8I_784_MONOMER.
- an L-cysteine desulfurase + S-sulfanyl-[acceptor] ⇌ an [L-cysteine desulfurase]-S-sulfanyl-L-cysteine + a sulfur acceptor in the intracellular. MNXR49618_i, encoded by MetaCyc_GJ8I_2817_MONOMER.
- AMP + an L-cysteine desulfurase + a thiocarboxy-adenylated-[ThiS-Protein] ⇌ an [L-cysteine desulfurase]-S-sulfanyl-L-cysteine + a carboxy-adenylated-[ThiS sulfur-carrier protein] in the intracellular. MNXR22265_i, no gene assigned.
- a carboxy-adenylated small subunit of molybdopterin synthase + an [L-cysteine desulfurase]-S-sulfanyl-L-cysteine ⇌ a thiocarboxylated small subunit of molybdopterin synthase + AMP + an L-cysteine desulfurase in the intracellular. MNXR22178_i (EC 2.8.1.11), no gene assigned.
- 2 a small subunit of molybdopterin synthase + molybdopterin(3-) ⇌ 2 a thiocarboxylated small subunit of molybdopterin synthase + precursor Z + H2O in the intracellular. MNXR63500_i (EC 2.8.1.12), encoded by MetaCyc_GJ8I_793_MONOMER.
- diphosphate(3-) + precursor Z ⇌ GTP in the intracellular. MNXR9544_i (EC 4.1.99.18), encoded by MetaCyc_GJ8I_790_MONOMER.
- L-cysteine zwitterion + an L-cysteine desulfurase ⇌ L-alanine zwitterion + an [L-cysteine desulfurase]-S-sulfanyl-L-cysteine in the intracellular. MNXR24160_i (EC 2.8.1.7), encoded by MetaCyc_GJ8I_2817_MONOMER.
- L-cysteine zwitterion + a [ThiI sulfur-carrier protein]-L-cysteine ⇌ a [ThiI sulfur-carrier protein]-S-sulfanylcysteine + L-alanine zwitterion in the intracellular. MNXR49832_i (EC 2.8.1.7), encoded by MetaCyc_GJ8I_2817_MONOMER.
- a ThiI sulfur-carrier protein + AMP + a thiocarboxy-adenylated-[ThiS-Protein] ⇌ a [ThiI sulfur-carrier protein]-S-sulfanylcysteine + a carboxy-adenylated-[ThiS sulfur-carrier protein] in the intracellular. MNXR24016_i, no gene assigned.
- H(+) + L-cysteine zwitterion + a sulfur acceptor ⇌ L-alanine zwitterion + S-sulfanyl-[acceptor] in the intracellular. MNXR62633_i (EC 2.8.1.7), encoded by MetaCyc_GJ8I_2817_MONOMER.
- H(+) + S-adenosyl-L-homocysteine + 5'-deoxyadenosine + L-methionine zwitterion + an unsulfurated sulfur acceptor + 2-methylthio-N-6-isopentyl adenosine-37 tRNA ⇌ 2 S-adenosyl-L-methionine + N-6-isopentyl adenosine-37 tRNA + S-sulfanyl-[acceptor] in the intracellular. MNXR49860_i (EC 2.8.1.-), encoded by MetaCyc_GJ8I_645_MONOMER.
- 2 H(+) + an epoxyqueuosine34 in tRNA + adenine + L-methionine zwitterion ⇌ a 7-aminomethyl-7-deazaguanosine34 in tRNA + S-adenosyl-L-methionine in the intracellular. MNXR24120_i (EC 2.4.99.17), encoded by MetaCyc_GJ8I_286_MONOMER.
- 7-ammoniomethyl-7-deazaguanine + a guanine34 in tRNA ⇌ a 7-aminomethyl-7-deazaguanosine34 in tRNA + guanine in the intracellular. MNXR63854_i (EC 2.4.2.29), encoded by MetaCyc_GJ8I_285_MONOMER.
- H(+) + queuine + a guanine34 in tRNA ⇌ guanine + queuosine at position 34 of a tRNA in the intracellular. MNXR62085_i (EC 2.4.2.29), encoded by MetaCyc_GJ8I_285_MONOMER.
- an epoxyqueuosine34 in tRNA ⇌ queuosine at position 34 of a tRNA in the intracellular. MNXR49556_i, encoded by MetaCyc_GJ8I_4790_MONOMER.
- H2O + guanosine ⇌ aldehydo-D-ribose + guanine in the intracellular. MNXR24172_i (EC 3.2.2.1), no gene assigned.
- H2O + uridine ⇌ uracil + aldehydo-D-ribose in the intracellular. MNXR6175_i (EC 3.2.2.3), encoded by MetaCyc_GJ8I_635_MONOMER.
- H2O + adenosine ⇌ adenine + aldehydo-D-ribose in the intracellular. MNXR20082_i (EC 3.2.2.7), encoded by MetaCyc_GJ8I_34_MONOMER.
- H2O + cytidine ⇌ aldehydo-D-ribose + cytosine in the intracellular. MNXR5507_i (EC 3.2.2.-), no gene assigned.
- beta-D-ribose ⇌ aldehydo-D-ribose in the intracellular. MNXR24255_i, no gene assigned.
- H(+) + ADP + D-ribose 5-phosphate ⇌ aldehydo-D-ribose + ATP in the intracellular. MNXR62118_i (EC 2.7.1.15), encoded by MetaCyc_GJ8I_1083_MONOMER or MetaCyc_GJ8I_4507_MONOMER.
- adenine + 2'-(5''-triphosphoribosyl)-3'-dephospho-CoA ⇌ ATP + 3'-dephospho-CoA(2-) in the intracellular. ATP:3'-dephospho-CoA 5-triphosphoribosyltransferase (EC 2.7.8.25), encoded by MetaCyc_GJ8I_605_MONOMER. KEGG R09675.
- 5'-chloro-5'-deoxyadenosine + phosphate ⇌ 5-chloro-5-deoxyribose 1-phosphate + adenine in the intracellular. MNXR21667_i (EC 2.4.2.1), encoded by MetaCyc_GJ8I_2632_MONOMER or MetaCyc_GJ8I_5079_MONOMER.
- 5'-deoxy-5'-fluoroadenosine + phosphate ⇌ 5-fluoro-5-deoxy-D-ribose-1-phosphate + adenine in the intracellular. MNXR21687_i (EC 2.4.2.1), encoded by MetaCyc_GJ8I_2632_MONOMER or MetaCyc_GJ8I_5079_MONOMER.
- 5-fluoro-5-deoxy-D-ribose-1-phosphate ⇌ 5-fluoro-5-deoxy-d-ribulose-1-phosphate in the intracellular. MNXR21688_i (EC 5.3.1.-), no gene assigned.
- fluoroacetaldehyde + glycerone phosphate ⇌ 5-fluoro-5-deoxy-d-ribulose-1-phosphate in the intracellular. MNXR21689_i, no gene assigned.
- uracil + an AP(apurinic or apyrimidinic) site created by glycosylic bond cleavage ⇌ a DNA with uracil in the intracellular. MNXR24137_i (EC 3.2.2.27), encoded by MetaCyc_GJ8I_2878_MONOMER.
- 2 H(+) + 2-iminoacetate + 5'-deoxyadenosine + L-methionine zwitterion + 4-methylphenol + an oxidized electron acceptor ⇌ S-adenosyl-L-methionine + AH2 + L-tyrosine zwitterion in the intracellular. MNXR57578_i (EC 4.1.99.19), encoded by MetaCyc_GJ8I_4536_MONOMER.
- AH2 + fumarate(2-) ⇌ succinate(2-) + an oxidized electron acceptor in the intracellular. succinate:acceptor oxidoreductase (EC 1.3.99.1), encoded by ECIAI39_0679 or ECIAI39_0680 or ECIAI39_0681 or ECIAI39_0682 or ECIAI39_4618 or ECIAI39_4619 or ECIAI39_4620 or ECIAI39_4621 or MetaCyc_GJ8I_4777_MONOMER or MetaCyc_GJ8I_4778_MONOMER or MetaCyc_GJ8I_705_MONOMER or MetaCyc_GJ8I_706_MONOMER or MetaCyc_GJ8I_4779_MONOMER or MetaCyc_GJ8I_4780_MONOMER. KEGG R00412.
- H(+) + formate + an oxidized electron acceptor ⇌ CO(2) + AH2 in the intracellular. formate:acceptor oxidoreductase (EC 1.1.99.33), encoded by MetaCyc_GJ8I_3222_MONOMER. KEGG R09481.
- crotonobetainyl-CoA + AH2 ⇌ gamma-butyrobetainyl-CoA + an oxidized electron acceptor in the intracellular. MNXR61909_i (EC 1.3.99.-), encoded by MetaCyc_GJ8I_43_MONOMER.
- 4-(trimethylammonio)butanoate + L-carnitinyl-CoA ⇌ (R)-carnitine + gamma-butyrobetainyl-CoA in the intracellular. MNXR63868_i (EC 2.8.3.-), encoded by MetaCyc_GJ8I_42_MONOMER.
- diphosphate(3-) + AMP + L-carnitinyl-CoA ⇌ CoA + (R)-carnitine + ATP in the intracellular. MNXR62007_i (EC 6.2.1.-), encoded by MetaCyc_GJ8I_41_MONOMER.
- H(+) + H2O + (Z)-3-aminoacrylate + an oxidized electron acceptor ⇌ AH2 + (Z)-3-aminoperacrylic acid in the intracellular. MNXR63946_i, encoded by MetaCyc_GJ8I_2216_MONOMER.
- H(+) + NADPH + an oxidized electron acceptor ⇌ AH2 + NADP(+) in the intracellular. NADPH:acceptor oxidoreductase (EC 1.6.99.1, 1.6.99.6), encoded by MetaCyc_GJ8I_403_MONOMER. KEGG R00282.
- AH2 ⇌ an oxidized electron acceptor + H2 in the intracellular. hydrogen:(acceptor) oxidoreductase (EC 1.12.1.2, 1.12.2.1, 1.12.99.6), encoded by MetaCyc_GJ8I_2243_MONOMER or MetaCyc_GJ8I_2704_MONOMER or MetaCyc_GJ8I_2706_MONOMER or MetaCyc_GJ8I_3625_MONOMER or MetaCyc_GJ8I_3626_MONOMER or MetaCyc_GJ8I_2244_MONOMER or MetaCyc_GJ8I_2245_MONOMER. KEGG R07182.
- H(+) + 2-acetyllactate + an oxidized electron acceptor ⇌ CO(2) + butane-2,3-dione + AH2 in the intracellular. MNXR63289_i, no gene assigned.
- 2 H(+) + ascorbate + an oxidized electron acceptor ⇌ AH2 + Ascorbate radical in the intracellular. MNXR62255_i, no gene assigned.
- H(+) + NADH(2-) + an oxidized electron acceptor ⇌ AH2 + NAD(+) in the intracellular. NADH:acceptor oxidoreductase (EC 1.6.99.3, 1.6.99.5), encoded by MetaCyc_GJ8I_2498_MONOMER or MetaCyc_GJ8I_2499_MONOMER or MetaCyc_GJ8I_2500_MONOMER or MetaCyc_GJ8I_2501_MONOMER or MetaCyc_GJ8I_2502_MONOMER or MetaCyc_GJ8I_2504_MONOMER or MetaCyc_GJ8I_2510_MONOMER or MetaCyc_GJ8I_2119_MONOMER. KEGG R00281.
- AH2 + 3'-ketolactose ⇌ an oxidized electron acceptor + alpha-lactose in the intracellular. MNXR62003_i (EC 1.1.99.13), no gene assigned.
- H(+) + AH2 + N-methylmyosmine ⇌ (S)-nicotine + an oxidized electron acceptor in the intracellular. MNXR62777_i (EC 1.3.99.-), no gene assigned.
- H2O + an oxidized electron acceptor + 4-oxo-4-(pyridin-3-yl)butanoate ⇌ AH2 + 4-(6-hydroxypyridin-3-yl)-4-oxobutanoate in the intracellular. MNXR62780_i, no gene assigned.
- H2O + a D-amino acid + an oxidized electron acceptor ⇌ H(+) + NH4(+) + AH2 + a 2-oxocarboxylate in the intracellular. D-amino-acid:(acceptor) oxidoreductase (deaminating) (EC 1.4.99.1), encoded by MetaCyc_GJ8I_1951_MONOMER. KEGG R07166.